CoA synthesis in Staphylococcus epidermidis NIH08001
Subsystem of AGORA2 Staphylococcus epidermidis NIH08001, a genome-scale metabolic model of Staphylococcus epidermidis NIH08001, version 2.01. It holds 12 reactions and 13 genes.

1. acyl-carrier protein synthase, EC 2.7.8.7
   apoprotein + Coenzyme A => acyl carrier protein + proton + adenosine 3,5-bismonophosphate(4-)  (cytosol)
   Genes: HMPREF1390_RS00735 or (WP_002505056.1 or HMPREF1390_RS03590)

2. ATP:Pantothenate 4-Phosphotransferase, EC 2.7.1.33
   ATP + pantetheine <=> ADP + proton + Pantetheine 4-phosphate  (cytosol)
   Genes: 1155135.3.2215_8.peg

3. Phosphopantetheine Adenylyltransferase (Ec 2.7.7.3)
   ATP + proton + Pantetheine 4-phosphate => Dephospho-CoA + Diphosphate  (cytosol)
   Genes: 1155135.3.661_15.peg

4. Dephospho Coenzyme A Kinase, EC 2.7.1.24
   ATP + Dephospho-CoA => ADP + Coenzyme A + proton  (cytosol)
   Genes: 1155135.3.134_12.peg

5. 2 dehydropantoate formaldehyde lyase 3 methyl 2 oxobutanoate forming
   2-Dehydropantoate <=> 3-methyl-2-oxobutanoate + formaldehyde  (cytosol)
   Genes: HMPREF1390_RS08215

6. 3-methyl-2-oxobutanoate hydroxymethyltransferase, EC 2.1.2.11
   3-methyl-2-oxobutanoate + Water + 5,10-Methylenetetrahydrofolate => 2-Dehydropantoate + 5,6,7,8-Tetrahydrofolate  (cytosol)
   Genes: 1155135.3.1707.peg

7. 2-dehydropantoate 2-reductase, EC 1.1.1.169
   2-Dehydropantoate + proton + Nicotinamide adenine dinucleotide phosphate - reduced => Nicotinamide adenine dinucleotide phosphate + (R)-Pantoate  (cytosol)
   Genes: 1155135.3.1706.peg or 1155135.3.1832.peg

8. pantothenate synthase, EC 6.3.2.1
   beta-alanine + ATP + (R)-Pantoate => AMP + proton + (R)-Pantothenate + Diphosphate  (cytosol)
   Genes: 1155135.3.1708.peg

9. Pantothenate Kinase, EC 2.7.1.33
   ATP + (R)-Pantothenate => D-4-Phosphopantothenate + ADP + proton  (cytosol)
   Genes: 1155135.3.2215_8.peg

10. Phosphopantothenate-Cysteine Ligase, EC 6.3.2.-, 6.3.2.5
   D-4-Phosphopantothenate + ATP + L-cysteine => N-((R)-4-Phosphopantothenoyl)-L-cysteine + AMP + proton + Diphosphate  (cytosol)
   Genes: HMPREF1390_RS08795

11. Phosphopantothenoylcysteine Decarboxylase, EC 4.1.1.36
   N-((R)-4-Phosphopantothenoyl)-L-cysteine + proton => Carbon dioxide + Pantetheine 4-phosphate  (cytosol)
   Genes: 1155135.3.597.peg

12. (R)-4-Phosphopantothenate:L-Cysteine Ligase Ec:6.3.2.5
   D-4-Phosphopantothenate + CTP + L-cysteine => N-((R)-4-Phosphopantothenoyl)-L-cysteine + CMP + proton + Diphosphate  (cytosol)
   Genes: 1155135.3.597.peg

Genes: HMPREF1390_RS08215, HMPREF1390_RS00735, WP_002505056.1, HMPREF1390_RS03590, 1155135.3.134_12.peg, 1155135.3.1706.peg, 1155135.3.1832.peg, 1155135.3.1707.peg, 1155135.3.1708.peg, 1155135.3.2215_8.peg, 1155135.3.597.peg, HMPREF1390_RS08795, 1155135.3.661_15.peg